A KEGG organism pathway
Organism: Anaeromyxobacter sp. Fw109-5 (Prokaryotes > Bacteria > Myxococcota > Anaeromyxobacter)
The steps and any description are KEGG's general ones. This genome's genes are matched to them by orthology.

[Reaction sequence 1]
(1) Acetyl-[acyl-carrier protein] + Malonyl-[acyl-carrier protein] => Acetoacetyl-[acp]. Acetyl-[acyl-carrier protein] + Malonyl-[acyl-carrier protein] <=> Acetoacetyl-[acp] + CO2 + Acyl-carrier protein (R04355, EC 2.3.1.179). Catalysed by 3-oxoacyl-[acyl-carrier-protein] synthase II: Anae109_2735.
(2) Acetoacetyl-[acp] => (3R)-3-Hydroxybutanoyl-[acyl-carrier protein]. (3R)-3-Hydroxybutanoyl-[acyl-carrier protein] + NADP+ <=> Acetoacetyl-[acp] + NADPH + H+ (R04533, EC 1.1.1.100). Catalysed by 3-oxoacyl-[acyl-carrier protein] reductase: Anae109_1889, Anae109_2552, Anae109_2737, Anae109_3255, Anae109_3601, Anae109_4404.
(3) (3R)-3-Hydroxybutanoyl-[acyl-carrier protein] => But-2-enoyl-[acyl-carrier protein]. (3R)-3-Hydroxybutanoyl-[acyl-carrier protein] <=> But-2-enoyl-[acyl-carrier protein] + H2O (R04428, EC 4.2.1.59). Catalysed by 3-hydroxyacyl-[acyl-carrier-protein] dehydratase: Anae109_1123.
(4) But-2-enoyl-[acyl-carrier protein] => Butyryl-[acp]. Butyryl-[acp] + NAD+ <=> But-2-enoyl-[acyl-carrier protein] + NADH + H+ (R04429, EC 1.3.1.9). Catalysed by enoyl-[acyl-carrier protein] reductase I: Anae109_3591. Alternatively: Butyryl-[acp] + NADP+ <=> But-2-enoyl-[acyl-carrier protein] + NADPH + H+ (R04430, EC 1.3.1.10). Catalysed by enoyl-[acyl-carrier protein] reductase I: Anae109_3591.
(5) Butyryl-[acp] + Malonyl-[acyl-carrier protein] => 3-Oxohexanoyl-[acp]. Butyryl-[acp] + Malonyl-[acyl-carrier protein] <=> 3-Oxohexanoyl-[acp] + CO2 + Acyl-carrier protein (R04952, EC 2.3.1.179). Catalysed by 3-oxoacyl-[acyl-carrier-protein] synthase II: Anae109_2735.
(6) 3-Oxohexanoyl-[acp] => (3R)-3-Hydroxyhexanoyl-[acyl-carrier protein]. (3R)-3-Hydroxyhexanoyl-[acyl-carrier protein] + NADP+ <=> 3-Oxohexanoyl-[acp] + NADPH + H+ (R04953, EC 1.1.1.100). Catalysed by 3-oxoacyl-[acyl-carrier protein] reductase: Anae109_1889, Anae109_2552, Anae109_2737, Anae109_3255, Anae109_3601, Anae109_4404.
(7) (3R)-3-Hydroxyhexanoyl-[acyl-carrier protein] => trans-Hex-2-enoyl-[acp]. (3R)-3-Hydroxyhexanoyl-[acyl-carrier protein] <=> trans-Hex-2-enoyl-[acp] + H2O (R04954, EC 4.2.1.59). Catalysed by 3-hydroxyacyl-[acyl-carrier-protein] dehydratase: Anae109_1123.
(8) trans-Hex-2-enoyl-[acp] => Hexanoyl-[acp]. Hexanoyl-[acp] + NAD+ <=> trans-Hex-2-enoyl-[acp] + NADH + H+ (R04955, EC 1.3.1.9). Catalysed by enoyl-[acyl-carrier protein] reductase I: Anae109_3591. Alternatively: Hexanoyl-[acp] + NADP+ <=> trans-Hex-2-enoyl-[acp] + NADPH + H+ (R04956, EC 1.3.1.10). Catalysed by enoyl-[acyl-carrier protein] reductase I: Anae109_3591.
(9) Hexanoyl-[acp] + Malonyl-[acyl-carrier protein] => 3-Oxooctanoyl-[acp]. Hexanoyl-[acp] + Malonyl-[acyl-carrier protein] <=> 3-Oxooctanoyl-[acp] + CO2 + Acyl-carrier protein (R04957, EC 2.3.1.179). Catalysed by 3-oxoacyl-[acyl-carrier-protein] synthase II: Anae109_2735.
(10) 3-Oxooctanoyl-[acp] => (3R)-3-Hydroxyoctanoyl-[acyl-carrier protein]. (3R)-3-Hydroxyoctanoyl-[acyl-carrier protein] + NADP+ <=> 3-Oxooctanoyl-[acp] + NADPH + H+ (R04536, EC 1.1.1.100). Catalysed by 3-oxoacyl-[acyl-carrier protein] reductase: Anae109_1889, Anae109_2552, Anae109_2737, Anae109_3255, Anae109_3601, Anae109_4404.
(11) (3R)-3-Hydroxyoctanoyl-[acyl-carrier protein] => trans-Oct-2-enoyl-[acp]. (3R)-3-Hydroxyoctanoyl-[acyl-carrier protein] <=> trans-Oct-2-enoyl-[acp] + H2O (R04537, EC 4.2.1.59). Catalysed by 3-hydroxyacyl-[acyl-carrier-protein] dehydratase: Anae109_1123.
(12) trans-Oct-2-enoyl-[acp] => Octanoyl-[acp]. Octanoyl-[acp] + NAD+ <=> trans-Oct-2-enoyl-[acp] + NADH + H+ (R04958, EC 1.3.1.9). Catalysed by enoyl-[acyl-carrier protein] reductase I: Anae109_3591. Alternatively: Octanoyl-[acp] + NADP+ <=> trans-Oct-2-enoyl-[acp] + NADPH + H+ (R04959, EC 1.3.1.10). Catalysed by enoyl-[acyl-carrier protein] reductase I: Anae109_3591.
(13) Octanoyl-[acp] + Malonyl-[acyl-carrier protein] => 3-Oxodecanoyl-[acp]. Octanoyl-[acp] + Malonyl-[acyl-carrier protein] <=> 3-Oxodecanoyl-[acp] + CO2 + Acyl-carrier protein (R04960, EC 2.3.1.179). Catalysed by 3-oxoacyl-[acyl-carrier-protein] synthase II: Anae109_2735.
(14) 3-Oxodecanoyl-[acp] => (3R)-3-Hydroxydecanoyl-[acyl-carrier protein]. (3R)-3-Hydroxydecanoyl-[acyl-carrier protein] + NADP+ <=> 3-Oxodecanoyl-[acp] + NADPH (R04534, EC 1.1.1.100). Catalysed by 3-oxoacyl-[acyl-carrier protein] reductase: Anae109_1889, Anae109_2552, Anae109_2737, Anae109_3255, Anae109_3601, Anae109_4404.
(15) (3R)-3-Hydroxydecanoyl-[acyl-carrier protein] => trans-Dec-2-enoyl-[acp]. (3R)-3-Hydroxydecanoyl-[acyl-carrier protein] <=> trans-Dec-2-enoyl-[acp] + H2O (R04535, EC 4.2.1.59). Catalysed by 3-hydroxyacyl-[acyl-carrier-protein] dehydratase: Anae109_1123.
(16) trans-Dec-2-enoyl-[acp] => Decanoyl-[acp]. Decanoyl-[acp] + NAD+ <=> trans-Dec-2-enoyl-[acp] + NADH + H+ (R04961, EC 1.3.1.9). Catalysed by enoyl-[acyl-carrier protein] reductase I: Anae109_3591. Alternatively: Decanoyl-[acp] + NADP+ <=> trans-Dec-2-enoyl-[acp] + NADPH + H+ (R04962, EC 1.3.1.10). Catalysed by enoyl-[acyl-carrier protein] reductase I: Anae109_3591.
(17) Decanoyl-[acp] + Malonyl-[acyl-carrier protein] => 3-Oxododecanoyl-[acp]. Decanoyl-[acp] + Malonyl-[acyl-carrier protein] <=> 3-Oxododecanoyl-[acp] + CO2 + Acyl-carrier protein (R04963, EC 2.3.1.179). Catalysed by 3-oxoacyl-[acyl-carrier-protein] synthase II: Anae109_2735.
(18) 3-Oxododecanoyl-[acp] => (3R)-3-Hydroxydodecanoyl-[acyl-carrier protein]. (3R)-3-Hydroxydodecanoyl-[acyl-carrier protein] + NADP+ <=> 3-Oxododecanoyl-[acp] + NADPH + H+ (R04964, EC 1.1.1.100). Catalysed by 3-oxoacyl-[acyl-carrier protein] reductase: Anae109_1889, Anae109_2552, Anae109_2737, Anae109_3255, Anae109_3601, Anae109_4404.
(19) (3R)-3-Hydroxydodecanoyl-[acyl-carrier protein] => trans-Dodec-2-enoyl-[acp]. (3R)-3-Hydroxydodecanoyl-[acyl-carrier protein] <=> trans-Dodec-2-enoyl-[acp] + H2O (R04965, EC 4.2.1.59). Catalysed by 3-hydroxyacyl-[acyl-carrier-protein] dehydratase: Anae109_1123.
(20) trans-Dodec-2-enoyl-[acp] => Dodecanoyl-[acyl-carrier protein]. Dodecanoyl-[acyl-carrier protein] + NAD+ <=> trans-Dodec-2-enoyl-[acp] + NADH + H+ (R04724, EC 1.3.1.9). Catalysed by enoyl-[acyl-carrier protein] reductase I: Anae109_3591. Alternatively: Dodecanoyl-[acyl-carrier protein] + NADP+ <=> trans-Dodec-2-enoyl-[acp] + NADPH + H+ (R04725, EC 1.3.1.10). Catalysed by enoyl-[acyl-carrier protein] reductase I: Anae109_3591.
(21) Dodecanoyl-[acyl-carrier protein] + Malonyl-[acyl-carrier protein] => 3-Oxotetradecanoyl-[acp]. Dodecanoyl-[acyl-carrier protein] + Malonyl-[acyl-carrier protein] <=> 3-Oxotetradecanoyl-[acp] + CO2 + Acyl-carrier protein (R04726, EC 2.3.1.179). Catalysed by 3-oxoacyl-[acyl-carrier-protein] synthase II: Anae109_2735.
(22) 3-Oxotetradecanoyl-[acp] => (3R)-3-Hydroxytetradecanoyl-[acyl-carrier protein]. (3R)-3-Hydroxytetradecanoyl-[acyl-carrier protein] + NADP+ <=> 3-Oxotetradecanoyl-[acp] + NADPH + H+ (R04566, EC 1.1.1.100). Catalysed by 3-oxoacyl-[acyl-carrier protein] reductase: Anae109_1889, Anae109_2552, Anae109_2737, Anae109_3255, Anae109_3601, Anae109_4404.
(23) (3R)-3-Hydroxytetradecanoyl-[acyl-carrier protein] => trans-Tetradec-2-enoyl-[acp]. (3R)-3-Hydroxytetradecanoyl-[acyl-carrier protein] <=> trans-Tetradec-2-enoyl-[acp] + H2O (R04568, EC 4.2.1.59). Catalysed by 3-hydroxyacyl-[acyl-carrier-protein] dehydratase: Anae109_1123.
(24) trans-Tetradec-2-enoyl-[acp] => Tetradecanoyl-[acp]. Tetradecanoyl-[acp] + NAD+ <=> trans-Tetradec-2-enoyl-[acp] + NADH + H+ (R04966, EC 1.3.1.9). Catalysed by enoyl-[acyl-carrier protein] reductase I: Anae109_3591. Alternatively: Tetradecanoyl-[acp] + NADP+ <=> trans-Tetradec-2-enoyl-[acp] + NADPH + H+ (R04967, EC 1.3.1.10). Catalysed by enoyl-[acyl-carrier protein] reductase I: Anae109_3591.
(25) Tetradecanoyl-[acp] + Malonyl-[acyl-carrier protein] => 3-Oxohexadecanoyl-[acp]. Tetradecanoyl-[acp] + Malonyl-[acyl-carrier protein] <=> 3-Oxohexadecanoyl-[acp] + CO2 + Acyl-carrier protein (R04968, EC 2.3.1.179). Catalysed by 3-oxoacyl-[acyl-carrier-protein] synthase II: Anae109_2735.
(26) 3-Oxohexadecanoyl-[acp] => (3R)-3-Hydroxypalmitoyl-[acyl-carrier protein]. (3R)-3-Hydroxypalmitoyl-[acyl-carrier protein] + NADP+ <=> 3-Oxohexadecanoyl-[acp] + NADPH + H+ (R04543, EC 1.1.1.100). Catalysed by 3-oxoacyl-[acyl-carrier protein] reductase: Anae109_1889, Anae109_2552, Anae109_2737, Anae109_3255, Anae109_3601, Anae109_4404.
(27) (3R)-3-Hydroxypalmitoyl-[acyl-carrier protein] => trans-Hexadec-2-enoyl-[acp]. (3R)-3-Hydroxypalmitoyl-[acyl-carrier protein] <=> trans-Hexadec-2-enoyl-[acp] + H2O (R04544, EC 4.2.1.59). Catalysed by 3-hydroxyacyl-[acyl-carrier-protein] dehydratase: Anae109_1123.
(28) trans-Hexadec-2-enoyl-[acp] => Hexadecanoyl-[acp]. Hexadecanoyl-[acp] + NAD+ <=> trans-Hexadec-2-enoyl-[acp] + NADH + H+ (R04969, EC 1.3.1.9). Catalysed by enoyl-[acyl-carrier protein] reductase I: Anae109_3591. Alternatively: Hexadecanoyl-[acp] + NADP+ <=> trans-Hexadec-2-enoyl-[acp] + NADPH + H+ (R04970, EC 1.3.1.10). Catalysed by enoyl-[acyl-carrier protein] reductase I: Anae109_3591.

[Reaction sequence 2]
(1) Palmitoyl-CoA => trans-Hexadec-2-enoyl-CoA. Palmitoyl-CoA + FAD <=> trans-Hexadec-2-enoyl-CoA + FADH2 (R01279, EC 1.3.8.7). Catalysed by acyl-CoA dehydrogenase: Anae109_1179.
(2) trans-Hexadec-2-enoyl-CoA <=> (S)-3-Hydroxyhexadecanoyl-CoA. (S)-3-Hydroxyhexadecanoyl-CoA <=> trans-Hexadec-2-enoyl-CoA + H2O (R04738, EC 4.2.1.17). Catalysed by 3-hydroxyacyl-CoA dehydrogenase / enoyl-CoA hydratase / 3-hydroxybutyryl-CoA epimerase: Anae109_4162.
(3) (S)-3-Hydroxyhexadecanoyl-CoA <=> 3-Oxopalmitoyl-CoA. (S)-3-Hydroxyhexadecanoyl-CoA + NAD+ <=> 3-Oxopalmitoyl-CoA + NADH + H+ (R04737, EC 1.1.1.35). Catalysed by 3-hydroxyacyl-CoA dehydrogenase / enoyl-CoA hydratase / 3-hydroxybutyryl-CoA epimerase: Anae109_4162; 3-hydroxyacyl-CoA dehydrogenase: Anae109_2877.
(4) 3-Oxopalmitoyl-CoA <=> Tetradecanoyl-CoA + Acetyl-CoA. Tetradecanoyl-CoA + Acetyl-CoA <=> CoA + 3-Oxopalmitoyl-CoA (R03991, EC 2.3.1.16). Catalysed by acetyl-CoA acyltransferase: Anae109_2876, Anae109_4163.
(5) Tetradecanoyl-CoA => trans-Tetradec-2-enoyl-CoA. Tetradecanoyl-CoA + FAD <=> trans-Tetradec-2-enoyl-CoA + FADH2 (R03990, EC 1.3.8.7). Catalysed by acyl-CoA dehydrogenase: Anae109_1179.
(6) trans-Tetradec-2-enoyl-CoA <=> (S)-3-Hydroxytetradecanoyl-CoA. (S)-3-Hydroxytetradecanoyl-CoA <=> trans-Tetradec-2-enoyl-CoA + H2O (R04740, EC 4.2.1.17). Catalysed by 3-hydroxyacyl-CoA dehydrogenase / enoyl-CoA hydratase / 3-hydroxybutyryl-CoA epimerase: Anae109_4162.
(7) (S)-3-Hydroxytetradecanoyl-CoA <=> 3-Oxotetradecanoyl-CoA. (S)-3-Hydroxytetradecanoyl-CoA + NAD+ <=> 3-Oxotetradecanoyl-CoA + NADH (R04739, EC 1.1.1.35). Catalysed by 3-hydroxyacyl-CoA dehydrogenase / enoyl-CoA hydratase / 3-hydroxybutyryl-CoA epimerase: Anae109_4162; 3-hydroxyacyl-CoA dehydrogenase: Anae109_2877.
(8) 3-Oxotetradecanoyl-CoA <=> Lauroyl-CoA + Acetyl-CoA. Lauroyl-CoA + Acetyl-CoA <=> CoA + 3-Oxotetradecanoyl-CoA (R03858, EC 2.3.1.16). Catalysed by acetyl-CoA acyltransferase: Anae109_2876, Anae109_4163.
(9) Lauroyl-CoA => 2-trans-Dodecenoyl-CoA. Lauroyl-CoA + FAD <=> 2-trans-Dodecenoyl-CoA + FADH2 (R03857, EC 1.3.8.7). Catalysed by acyl-CoA dehydrogenase: Anae109_1179.
(10) 2-trans-Dodecenoyl-CoA <=> (S)-3-Hydroxydodecanoyl-CoA. (S)-3-Hydroxydodecanoyl-CoA <=> 2-trans-Dodecenoyl-CoA + H2O (R04170, EC 4.2.1.17). Catalysed by 3-hydroxyacyl-CoA dehydrogenase / enoyl-CoA hydratase / 3-hydroxybutyryl-CoA epimerase: Anae109_4162.
(11) (S)-3-Hydroxydodecanoyl-CoA <=> 3-Oxododecanoyl-CoA. (S)-3-Hydroxydodecanoyl-CoA + NAD+ <=> 3-Oxododecanoyl-CoA + NADH + H+ (R04741, EC 1.1.1.35). Catalysed by 3-hydroxyacyl-CoA dehydrogenase / enoyl-CoA hydratase / 3-hydroxybutyryl-CoA epimerase: Anae109_4162; 3-hydroxyacyl-CoA dehydrogenase: Anae109_2877.
(12) 3-Oxododecanoyl-CoA <=> Decanoyl-CoA + Acetyl-CoA. Decanoyl-CoA + Acetyl-CoA <=> CoA + 3-Oxododecanoyl-CoA (R04742, EC 2.3.1.16). Catalysed by acetyl-CoA acyltransferase: Anae109_2876, Anae109_4163.
(13) Decanoyl-CoA => trans-Dec-2-enoyl-CoA. Decanoyl-CoA + FAD <=> trans-Dec-2-enoyl-CoA + FADH2 (R04754, EC 1.3.8.7). Catalysed by acyl-CoA dehydrogenase: Anae109_1179.
(14) trans-Dec-2-enoyl-CoA <=> (S)-Hydroxydecanoyl-CoA. (S)-Hydroxydecanoyl-CoA <=> trans-Dec-2-enoyl-CoA + H2O (R04744, EC 4.2.1.17). Catalysed by 3-hydroxyacyl-CoA dehydrogenase / enoyl-CoA hydratase / 3-hydroxybutyryl-CoA epimerase: Anae109_4162.
(15) (S)-Hydroxydecanoyl-CoA <=> 3-Oxodecanoyl-CoA. (S)-Hydroxydecanoyl-CoA + NAD+ <=> 3-Oxodecanoyl-CoA + NADH + H+ (R04743, EC 1.1.1.35). Catalysed by 3-hydroxyacyl-CoA dehydrogenase: Anae109_2877.
(16) 3-Oxodecanoyl-CoA <=> Octanoyl-CoA + Acetyl-CoA. Octanoyl-CoA + Acetyl-CoA <=> CoA + 3-Oxodecanoyl-CoA (R03778, EC 2.3.1.16). Catalysed by acetyl-CoA acyltransferase: Anae109_2876, Anae109_4163.
(17) Octanoyl-CoA => trans-Oct-2-enoyl-CoA. Octanoyl-CoA + FAD <=> trans-Oct-2-enoyl-CoA + FADH2 (R03777, EC 1.3.8.7). Catalysed by acyl-CoA dehydrogenase: Anae109_1179.
(18) trans-Oct-2-enoyl-CoA <=> (S)-3-Hydroxyoctanoyl-CoA. (S)-3-Hydroxyoctanoyl-CoA <=> trans-Oct-2-enoyl-CoA + H2O (R04746, EC 4.2.1.17). Catalysed by 3-hydroxyacyl-CoA dehydrogenase / enoyl-CoA hydratase / 3-hydroxybutyryl-CoA epimerase: Anae109_4162.
(19) (S)-3-Hydroxyoctanoyl-CoA <=> 3-Oxooctanoyl-CoA. (S)-3-Hydroxyoctanoyl-CoA + NAD+ <=> 3-Oxooctanoyl-CoA + NADH + H+ (R04745, EC 1.1.1.35). Catalysed by 3-hydroxyacyl-CoA dehydrogenase / enoyl-CoA hydratase / 3-hydroxybutyryl-CoA epimerase: Anae109_4162; 3-hydroxyacyl-CoA dehydrogenase: Anae109_2877.
(20) 3-Oxooctanoyl-CoA <=> Hexanoyl-CoA + Acetyl-CoA. Hexanoyl-CoA + Acetyl-CoA <=> CoA + 3-Oxooctanoyl-CoA (R04747, EC 2.3.1.16). Catalysed by acetyl-CoA acyltransferase: Anae109_2876, Anae109_4163.
(21) Hexanoyl-CoA => trans-Hex-2-enoyl-CoA. Hexanoyl-CoA + FAD <=> trans-Hex-2-enoyl-CoA + FADH2 (R04751, EC 1.3.8.1, 1.3.8.7). Catalysed by butyryl-CoA dehydrogenase: Anae109_2136; acyl-CoA dehydrogenase: Anae109_1179.
(22) trans-Hex-2-enoyl-CoA <=> (S)-Hydroxyhexanoyl-CoA. (S)-Hydroxyhexanoyl-CoA <=> trans-Hex-2-enoyl-CoA + H2O (R04749, EC 4.2.1.17). Catalysed by 3-hydroxyacyl-CoA dehydrogenase / enoyl-CoA hydratase / 3-hydroxybutyryl-CoA epimerase: Anae109_4162.
(23) (S)-Hydroxyhexanoyl-CoA <=> 3-Oxohexanoyl-CoA. (S)-Hydroxyhexanoyl-CoA + NAD+ <=> 3-Oxohexanoyl-CoA + NADH + H+ (R04748, EC 1.1.1.35). Catalysed by 3-hydroxyacyl-CoA dehydrogenase / enoyl-CoA hydratase / 3-hydroxybutyryl-CoA epimerase: Anae109_4162; 3-hydroxyacyl-CoA dehydrogenase: Anae109_2877.
(24) 3-Oxohexanoyl-CoA <=> Butanoyl-CoA + Acetyl-CoA. Acetyl-CoA + Butanoyl-CoA <=> CoA + 3-Oxohexanoyl-CoA (R01177, EC 2.3.1.16, 2.3.1.9). Catalysed by acetyl-CoA C-acetyltransferase: Anae109_1504; acetyl-CoA acyltransferase: Anae109_2876, Anae109_4163.
(25) Butanoyl-CoA <=> Crotonoyl-CoA. Butanoyl-CoA + FAD <=> FADH2 + Crotonoyl-CoA (R01175, EC 1.3.8.1, 1.3.8.7). Catalysed by butyryl-CoA dehydrogenase: Anae109_2136; acyl-CoA dehydrogenase: Anae109_1179.
(26) Crotonoyl-CoA <=> (S)-3-Hydroxybutanoyl-CoA. (S)-3-Hydroxybutanoyl-CoA <=> Crotonoyl-CoA + H2O (R03026, EC 4.2.1.17). Catalysed by 3-hydroxyacyl-CoA dehydrogenase / enoyl-CoA hydratase / 3-hydroxybutyryl-CoA epimerase: Anae109_4162.
(27) (S)-3-Hydroxybutanoyl-CoA <=> Acetoacetyl-CoA. (S)-3-Hydroxybutanoyl-CoA + NAD+ <=> Acetoacetyl-CoA + NADH + H+ (R01975, EC 1.1.1.35). Catalysed by 3-hydroxyacyl-CoA dehydrogenase / enoyl-CoA hydratase / 3-hydroxybutyryl-CoA epimerase: Anae109_4162; 3-hydroxyacyl-CoA dehydrogenase: Anae109_2877.
(28) Acetoacetyl-CoA <=> Acetyl-CoA. 2 Acetyl-CoA <=> CoA + Acetoacetyl-CoA (R00238, EC 2.3.1.16, 2.3.1.9). Catalysed by acetyl-CoA C-acetyltransferase: Anae109_1504; acetyl-CoA acyltransferase: Anae109_2876, Anae109_4163.

[Reaction sequence 3 (genes listed for only part of it)]
(1) Acetyl-CoA => Malonyl-CoA. ATP + Acetyl-CoA + HCO3- <=> ADP + Orthophosphate + Malonyl-CoA (R00742, EC 6.4.1.2). Catalysed by acetyl-CoA carboxylase, biotin carboxylase subunit: Anae109_0279, Anae109_0695; acetyl-CoA carboxylase carboxyl transferase subunit alpha: Anae109_2311; acetyl-CoA carboxylase carboxyl transferase subunit beta: Anae109_2511; acetyl-CoA carboxylase biotin carboxyl carrier protein: Anae109_0694, Anae109_3861.
(2) Malonyl-CoA => Malonyl-[acyl-carrier protein]. Malonyl-CoA + Acyl-carrier protein <=> CoA + Malonyl-[acyl-carrier protein] (R01626, EC 2.3.1.39). Catalysed by [acyl-carrier-protein] S-malonyltransferase: Anae109_2738.
(3) From the substrate of step 1: Acetyl-CoA => Acetyl-[acyl-carrier protein]. Reaction R01624. No gene is listed for this step.
(4) Acetyl-[acyl-carrier protein] + Malonyl-[acyl-carrier protein] => Acetoacetyl-[acp]. Reaction R04355 (Anae109_2735), as in step 1 of reaction sequence 1.
- Alternative to steps 3-4: Acetyl-CoA + Malonyl-[acyl-carrier protein] => Acetoacetyl-[acp]. Acetyl-CoA + Malonyl-[acyl-carrier protein] <=> Acetoacetyl-[acp] + CoA + CO2 (R10707, EC 2.3.1.180). Catalysed by 3-oxoacyl-[acyl-carrier-protein] synthase III: Anae109_0005, Anae109_2739.

[Further reactions]
- Hexadecanoic acid => Palmitoyl-CoA. ATP + Hexadecanoic acid + CoA <=> AMP + Palmitoyl-CoA + Diphosphate (R01280, EC 6.2.1.3). Catalysed by long-chain-fatty-acid---CoA ligase: Anae109_0968, Anae109_1212, Anae109_1249, Anae109_1510, Anae109_1529, Anae109_2392.
- Hexadecanoyl-[acp] => 3-Oxostearoyl-[acp]. Hexadecanoyl-[acp] + Malonyl-[acyl-carrier protein] <=> 3-Oxostearoyl-[acp] + Acyl-carrier protein + CO2 (R07762, EC 2.3.1.179). Catalysed by 3-oxoacyl-[acyl-carrier-protein] synthase II: Anae109_2735.
- 3-Oxostearoyl-[acp] => (3R)-3-Hydroxyoctadecanoyl-[acyl-carrier protein]. 3-Oxostearoyl-[acp] + NADPH + H+ <=> (3R)-3-Hydroxyoctadecanoyl-[acyl-carrier protein] + NADP+ (R07763, EC 1.1.1.100). Catalysed by 3-oxoacyl-[acyl-carrier protein] reductase: Anae109_1889, Anae109_2552, Anae109_2737, Anae109_3255, Anae109_3601, Anae109_4404.
- (3R)-3-Hydroxyoctadecanoyl-[acyl-carrier protein] => (2E)-Octadecenoyl-[acp]. (3R)-3-Hydroxyoctadecanoyl-[acyl-carrier protein] <=> (2E)-Octadecenoyl-[acp] + H2O (R07764, EC 2.3.1.-, 4.2.1.-). Catalysed by 3-hydroxyacyl-[acyl-carrier-protein] dehydratase: Anae109_1123.
- (2E)-Octadecenoyl-[acp] => Octadecanoyl-[acyl-carrier protein]. (2E)-Octadecenoyl-[acp] + NADH + H+ <=> Octadecanoyl-[acyl-carrier protein] + NAD+ (R07765, EC 1.3.1.9). Catalysed by enoyl-[acyl-carrier protein] reductase I: Anae109_3591.
- Links Stearoyl-CoA and Oleoyl-CoA. Stearoyl-CoA + 2 Ferrocytochrome b5 + Oxygen + 2 H+ <=> Oleoyl-CoA + 2 Ferricytochrome b5 + 2 H2O (R02222, EC 1.14.19.1). Catalysed by stearoyl-CoA desaturase (Delta-9 desaturase): Anae109_2085.
- Links Stearoyl-CoA and Oleoyl-CoA. Stearoyl-CoA + NADPH + H+ + Oxygen <=> Oleoyl-CoA + NADP+ + 2 H2O (R12048, EC 1.14.19.-). Catalysed by NADPH-dependent stearoyl-CoA 9-desaturase: Anae109_2357.

The pathway described above: Fatty acid metabolism - Anaeromyxobacter sp. Fw109-5
KEGG pathway afw01212
Class: Pathway map

[Modules complete in this genome]
- beta-Oxidation, acyl-CoA synthesis (M00086)
- Fatty acid biosynthesis, initiation (M00082)
- Fatty acid biosynthesis, elongation (M00083)
- beta-Oxidation (M00087)
